Oribacterium_sp._P6A1_[OrispP6A1_FD]-draft (thh32/MiMiC2): toxoflavin biosynthesis
Organism: Oribacterium sp. P6A1
4 reactions and 2 genes.

1. GTP 7,8-8,9-dihydrolase (diphosphate-forming) (rxn00300_c0), EC 3.5.4.25
   3 H2O + GTP → PPi + 3 H+ + Formate + 2,5-Diamino-6-(5'-phosphoribosylamino)-4-pyrimidineone  (cytosol)
   Genes: scaffold00021_10002_11174
   KEGG R00425; MetaNetX MNXR100455

2. 2,5-Diamino-6-hydroxy-4-(5-phosphoribosylamino)-pyrimidine 2-aminohydrolase (rxn02475_c0), EC 3.5.4.26
   H2O + H+ + 2,5-Diamino-6-(5'-phosphoribosylamino)-4-pyrimidineone → NH3 + 5-Amino-6--5-phosphoribosylaminouracil  (cytosol)
   Genes: scaffold00021_7867_9111
   KEGG R03459; MetaNetX MNXR97435

3. 5-amino-6-(5-phosphoribitylamino)uracil:NADP+ 1'-oxidoreductase (rxn02474_c0), EC 1.1.1.193
   NADP + 5-Amino-6--5-phosphoribitylaminouracil ⇌ H+ + NADPH + 5-Amino-6--5-phosphoribosylaminouracil  (cytosol)
   Genes: scaffold00021_7867_9111
   KEGG R03458; MetaNetX MNXR95898

4. 2,5-diamino-6-ribitylamino-4(3H)-pyrimidinone 5'-phosphate deaminase (rxn10506_c0), EC 3.5.4.26
   H2O + H+ + 2,5-diamino-6-ribitylamino-4(3H)-pyrimidinone 5'-phosphate → NH3 + 5-Amino-6--5-phosphoribitylaminouracil  (cytosol)
   Genes: scaffold00021_7867_9111
   KEGG R09377; MetaNetX MNXR112805

Genes: scaffold00021_10002_11174, scaffold00021_7867_9111